biotin biosynthesis I in an organism or community that the file does not name
Subsystem of bin8.mdl (vicru93/Community-scale-metabolic-modelling-in-AD), a genome-scale metabolic model of an organism or community that the file does not name. It holds 6 reactions and 9 genes.
The model file names no subsystems; reactions are grouped by the subsystem or pathway that their identifiers have in BiGG, VMH, KEGG or MetaCyc, so a group may be only a fragment of its pathway.

1. 3-oxo-glutaryl-[acp] methyl ester synthase
   Malonyl-acyl-carrierprotein- + Malonyl-acp-methyl-ester ⇌ CO2 + ACP + 3-Ketoglutaryl-ACP-methyl-ester  (cytosol)
   Genes: (bin8_SPAdes_re-assembly_contigs.fa_assembly.RAST.CDS.333_mRNA and bin8_SPAdes_re-assembly_contigs.fa_assembly.RAST.CDS.333) or bin8_SPAdes_re-assembly_contigs.fa_assembly.RAST.CDS.1380

2. 3-oxo-glutaryl-[acp] methyl ester reductase, EC 1.1.1.100
   NADPH + H+ + 3-Ketoglutaryl-ACP-methyl-ester ⇌ NADP + 3-Hydroxyglutaryl-ACP-methyl-ester  (cytosol)
   Genes: bin8_SPAdes_re-assembly_contigs.fa_assembly.RAST.CDS.334

3. RXN-11477, EC 4.2.1.59
   3-Hydroxyglutaryl-ACP-methyl-ester → H2O + Enoylglutaryl-ACP-methyl-esters  (cytosol)
   Genes: bin8_SPAdes_re-assembly_contigs.fa_assembly.RAST.CDS.331_mRNA and bin8_SPAdes_re-assembly_contigs.fa_assembly.RAST.CDS.331

4. 3-oxo-pimeloyl-[acp] methyl ester reductase, EC 1.1.1.100
   NADPH + H+ + 3-Ketopimeloyl-ACP-methyl-esters ⇌ NADP + 3-hydroxypimeloyl-ACP-methyl-esters  (cytosol)
   Genes: bin8_SPAdes_re-assembly_contigs.fa_assembly.RAST.CDS.334

5. RXN-11481, EC 4.2.1.59
   3-hydroxypimeloyl-ACP-methyl-esters → H2O + Enoylpimeloyl-ACP-methyl-esters  (cytosol)
   Genes: bin8_SPAdes_re-assembly_contigs.fa_assembly.RAST.CDS.331_mRNA and bin8_SPAdes_re-assembly_contigs.fa_assembly.RAST.CDS.331

6. RXN-11482, EC 1.3.1.10
   NADPH + H+ + Enoylpimeloyl-ACP-methyl-esters ⇌ NADP + O-[S-(6-methoxycarbonylhexanoyl)pantetheine-4'-phosphoryl]-L-serine(1-) residue  (cytosol)
   Genes: bin8_SPAdes_re-assembly_contigs.fa_assembly.RAST.CDS.336 and bin8_SPAdes_re-assembly_contigs.fa_assembly.RAST.CDS.1495 and bin8_SPAdes_re-assembly_contigs.fa_assembly.RAST.CDS.430